Tryptophan metabolism in Klebsiella pneumoniae subsp. pneumoniae (strain ATCC 700721 / MGH 78578)
Subsystem of Path2Models BMID000000140525, a genome-scale metabolic model of Klebsiella pneumoniae subsp. pneumoniae (strain ATCC 700721 / MGH 78578). It holds 9 reactions and 13 genes.
The model assigns no subsystems; reactions are grouped by the KEGG pathway of their KEGG reaction, so a group may be only a fragment of its pathway. Arrows are two-way because the pipeline did not curate directions.

reaction | equation | compartment | EC | gene rule | PMID
MNXR1863_i: (S)-3-Hydroxybutanoyl-CoA hydro-lyase | H2O + crotonoyl-CoA(4-) ⇌ (S)-3-hydroxybutanoyl-CoA(4-) | intracellular | 4.2.1.-, 4.2.1.116, 4.2.1.17, 4.2.1.55 | KPN_01474 or KPN_02723 or KPN_04340 | -
MNXR2899_i: (S)-3-Hydroxybutanoyl-CoA:NAD+ oxidoreductase | H(+) + NADH(2-) + acetoacetyl-CoA(4-) ⇌ (S)-3-hydroxybutanoyl-CoA(4-) + NAD(+) | intracellular | 1.1.1.157, 1.1.1.211, 1.1.1.35 | KPN_02723 or KPN_04340 or KPN_01476 or KPN_02056 | -
MNXR103_i: 2-oxoadipate dehydrogenase complex | CoA + 2-oxoadipate(2-) + NAD(+) ⇌ NADH(2-) + CO(2) + glutaryl-CoA(5-) | intracellular | 1.2.1.52, 1.2.4.2, 1.8.1.4, 2.3.1.61 | KPN_00732 | -
MNXR3106_i: 3-(indol-3-yl)pyruvate carboxy-lyase [(2-indol-3-yl)acetaldehyde-forming] | H(+) + 3-(indol-3-yl)pyruvate ⇌ CO(2) + indole-3-acetaldehyde | intracellular | 4.1.1.43, 4.1.1.74 | KPN_02740 | -
MNXR654_i: Indole-3-acetaldehyde:NAD+ oxidoreductase | H2O + indole-3-acetaldehyde + NAD(+) ⇌ 2 H(+) + NADH(2-) + indole-3-acetate | intracellular | 1.2.1.3 | KPN_02991 | -
MNXR275_i: 5-Hydroxyindoleacetaldehyde:NAD+ oxidoreductase | 2 H(+) + NADH(2-) + (5-hydroxyindol-3-yl)acetate ⇌ (5-hydroxyindol-3-yl)acetaldehyde + H2O + NAD(+) | intracellular | 1.2.1.3 | KPN_02991 | -
MNXR274_i: 5-hydroxyindoleacetaldehyde:oxygen oxidoreductase | H(+) + (5-hydroxyindol-3-yl)acetate + hydrogen peroxide ⇌ (5-hydroxyindol-3-yl)acetaldehyde + H2O + dioxygen | intracellular | 1.2.3.1 | KPN_02991 | -
MNXR46091_i: R02670 | 2 H(+) + 2 hydrogen peroxide + 2 superoxide + Cinnavalininate ⇌ 2 3-hydroxyanthranilate + 4 dioxygen | intracellular | 1.11.1.21, 1.11.1.6 | KPN_01236 or KPN_01819 | -
MNXR341_i: Acetyl-CoA:acetyl-CoA C-acetyltransferase | CoA + acetoacetyl-CoA(4-) ⇌ 2 acetyl-CoA(4-) | intracellular | 2.3.1.16, 2.3.1.9 | KPN_01693 or KPN_02055 or KPN_03268 | -

Genes: KPN_02723, KPN_04340, KPN_01476, KPN_02056, KPN_01474, KPN_01693, KPN_02055, KPN_03268, KPN_01236, KPN_01819, KPN_02740, KPN_00732, KPN_02991